657318.4 (emmamglass/PATHGENN): Folate biosynthesis
Organism: Agathobacter rectalis DSM 17629
3 reactions and 9 genes.
The model file names no subsystems; reactions are grouped by the subsystem or pathway that their identifiers have in BiGG, VMH, KEGG or MetaCyc, so a group may be only a fragment of its pathway.
Identifiers like cbei:LF65_03645 are KEGG genes, often of other species, which seem to stand in for this genome's matching genes.

1. Molybdenum Cofactor Biosynthesis Protein 1 (rxn24829_c), EC 4.1.99.18
   H2O + GTP -> 8-amino-2,12,12-trihydroxy-4,4a,5a,6,9,10,11,11a,12,12a-decahydro-[1,3,2]dioxaphosphinino[4',5':5,6]pyrano[3,2-g]pteridine 2-oxide + PPi + H+  (cytosol)
   Genes: cbei:LF65_03645 or cia:BEN51_07215 or mpy:Mpsy_0101 or mpz:Marpi_1498 or abri:DFR85_10075 or cdy:F3K33_02825 or ert:EUR_05950

2. 2-Amino-4-Hydroxy-6-(Erythro-1,2,3-Trihydroxypropyl) Dihydropteridine Triphosphate Phosphohydrolase (Alkaline Optimum) (rxn03167_c), EC 3.1.3.1
   7,8-Dihydroneopterin 3'-triphosphate + 3 H2O -> Dihydroneopterin + 3 Phosphate + 2 H+  (cytosol)
   Genes: pmo:Pmob_1448

3. 7,8-dihydrofolate synthetase (rxn19488_c), EC 6.3.2.12, 6.3.2.17
   Dihydropteroate + ATP + L-Glutamate -> ADP + Phosphate + H+ + Dihydrofolate  (cytosol)
   Genes: ert:EUR_27460

Genes: cbei:LF65_03645, cia:BEN51_07215, mpy:Mpsy_0101, mpz:Marpi_1498, abri:DFR85_10075, cdy:F3K33_02825, ert:EUR_05950, pmo:Pmob_1448, ert:EUR_27460